A KEGG organism pathway
Organism: Clostridium botulinum A ATCC 3502 (Prokaryotes > Bacteria > Clostridia > Clostridium)
Projected from a reference pathway through KEGG orthologs, so not all of it need apply to this organism.

Interactions and regulation (reference wiring, genes placed by orthology):
* Key: -> activation, -| inhibition, => induced expression, =| repressed expression, --- binding, -+- dissociation, ..> indirect effect, -/- lost interaction, ... state change.
* Orthophosphate is linked to CBO2526 [phoR] (relation type not given)
* CBO2526 [phoR] -> CBO2527 [phoB1] (phosphorylation)
* cssS -> cssR (phosphorylation)
* cssR => CBO3541 [degP]
* rpoN => CBO1907 [pilA]
* CBO0319 [yxdK]/CBO1395 [yxdK] -> CBO0318 [yxdJ]/CBO1394 [yxdJ] (phosphorylation)
* CBO0318 [yxdJ]/CBO1394 [yxdJ] => CBO0321 [yxdL]/CBO1396 [yxdL]; CBO0322 [yxdM]/CBO1397 [yxdM]
* the complex of cheN + CBO0399 [mcp] group (CBO0399 [mcp], CBO0437 [mcp], CBO0552 [mcp], CBO0693 [mcp], CBO0719 [mcp], CBO1354 [mcp], CBO1526 [mcp], CBO1558 [mcp], CBO1666 [mcp], CBO1773 [mcp], CBO1919 [mcp], CBO2000 [mcp], CBO2468 [mcp], CBO2805 [mcp], CBO2811 [mcp], CBO2828 [mcp], CBO3213 [mcp]) + cheW/CBO2745 [cheW] -> cheY/CBO0998 [cheY]; cheB; cheV (phosphorylation)
* cheB -| CBO0399 [mcp] group (demethylation)
* cheR -> CBO0399 [mcp] group (methylation)
* CBO1967 [vanSB] -> CBO1968 [vanRB]/CBO0365 [vanRC] (phosphorylation)
* CBO1968 [vanRB]/CBO0365 [vanRC] => CBO0609 [vanY]/CBO1033 [vanY]
* CBO2306 [arlS] -> CBO2307 [arlR] (phosphorylation)
* CBO1586 [nisK]/CBO1925 [nisK] -> CBO1585 [nisR]/CBO1926 [nisR] (phosphorylation)
* CBO1585 [nisR]/CBO1926 [nisR] => CBO1586 [nisK]/CBO1925 [nisK]; CBO1585 [nisR]/CBO1926 [nisR]; CBO1582 [nisF]; CBO1583 [nisE]; CBO1584 [nisG]
* CBO3309 [lytS] -> CBO3308 [lytT] (phosphorylation)
* CBO0332A [agrD]/CBO0339 [agrD] is linked to CBO1187 [agrC] via AIP-1/AIP-2/AIP-3
* CBO1187 [agrC] -> CBO1186 [agrA] (phosphorylation)
* L-Glutamine is linked to CBO0614 [glnK] (relation type not given)
* CBO0614 [glnK] -> CBO0613 [glnL] (phosphorylation)
* CBO0613 [glnL] => glsA
* flgM -| sigD

Genes:
* dnaA (CBO0001): chromosomal replication initiator protein [K02313]
* mnaA (CBO0148): udp-N-acetylglucosamine 2-epimerase [K01791; EC 5.1.3.14]
* CBO0210: NAD-dependent malic enzyme [K00027; EC 1.1.1.38]
* rpoN (CBO0224): RNA polymerase sigma-54 factor [K03092]
* CBO0242: flagellin [K02406]
* CBO0246: NAD-dependent malic enzyme [K00027; EC 1.1.1.38]
* cssR (CBO0295): two-component response regulator [K07770]
* cssS (CBO0296): two-component sensor kinase [K07650; EC 2.7.13.3]
* CBO0318: two-component system, OmpR family, response regulator YxdJ [K11634]
* CBO0319: two-component sensor kinase [K11633; EC 2.7.13.3]
* CBO0321: putative ABC transport system ATP-binding protein [K11635]
* CBO0322: putative ABC transport system permease protein [K11636]
* CBO0332: accessory gene regulator B [K07813]
* CBO0332A: AgrD protein [K07800]
* CBO0338: accessory gene regulator B [K07813]
* CBO0339: AgrD protein [K07800]
* CBO0365: two-component system, OmpR family, response regulator VanR [K18349]
* CBO0384: phosphate transport system substrate-binding protein [K02040]
* CBO0399: methyl-accepting chemotaxis protein [K03406]
* CBO0437: methyl-accepting chemotaxis protein [K03406]
* CBO0552: methyl-accepting chemotaxis protein [K03406]
* CBO0609: D-alanyl-D-alanine carboxypeptidase [K07260; EC 3.4.17.14]
* CBO0613: two-component system, response regulator GlnL [K07719]
* CBO0614: two-component sensor kinase [K07717; EC 2.7.13.3]
* CBO0693: methyl-accepting chemotaxis protein [K03406]
* CBO0719: methyl-accepting chemotaxis protein [K03406]
* CBO0798: flagellin [K02406]
* CBO0998: two-component system, chemotaxis family, chemotaxis protein CheY [K03413]
* CBO1033: D-alanyl-D-alanine carboxypeptidase [K07260; EC 3.4.17.14]
* CBO1186: two-component system, LytTR family, response regulator AgrA [K07707]
* CBO1187: two-component sensor histidine kinase [K07706; EC 2.7.13.3]
* CBO1335: CRP/FNR family transcriptional regulator, cyclic AMP receptor protein [K10914]
* CBO1354: methyl-accepting chemotaxis protein [K03406]
* CBO1391A: bacitracin transport system ATP-binding protein [K11631]
* CBO1392: bacitracin transport system permease protein [K11632]
* CBO1394: two-component system, OmpR family, response regulator YxdJ [K11634]
* CBO1395: two-component sensor histidine kinase [K11633; EC 2.7.13.3]
* CBO1396: putative ABC transport system ATP-binding protein [K11635]
* CBO1397: putative ABC transport system permease protein [K11636]
* CBO1526: methyl-accepting chemotaxis protein [K03406]
* CBO1558: methyl-accepting chemotaxis protein [K03406]
* CBO1582: lantibiotic transport system ATP-binding protein [K20490]
* CBO1583: lantibiotic transport system permease protein [K20491]
* CBO1584: lantibiotic transport system permease protein [K20492]
* CBO1585: two-component system, OmpR family, lantibiotic biosynthesis response regulator NisR/SpaR [K20488]
* CBO1586: two-component sensor histidine kinase [K20487; EC 2.7.13.3]
* CBO1614: MFS transporter, OFA family, oxalate/formate antiporter [K08177]
* CBO1666: methyl-accepting chemotaxis protein [K03406]
* CBO1773: methyl-accepting chemotaxis protein [K03406]
* cheV (CBO1777): chemotaxis protein [K03415]
* hupL (CBO1840): hydrogenase large subunit [K06281; EC 1.12.99.6]
* hupS (CBO1841): hydrogenase small subunit [K06282; EC 1.12.99.6]
* spo0A (CBO1872): stage 0 sporulation protein A [K07699]
* CBO1907: type IV pilus assembly protein PilA [K02650]
* CBO1919: methyl-accepting chemotaxis protein [K03406]
* CBO1925: two-component sensor kinase [K20487; EC 2.7.13.3]
* CBO1926: two-component system, OmpR family, lantibiotic biosynthesis response regulator NisR/SpaR [K20488]
* CBO1967: two-component sensor kinase [K18345; EC 2.7.13.3]
* CBO1968: two-component system, OmpR family, response regulator VanR [K18344]
* CBO2000: methyl-accepting chemotaxis protein [K03406]
* CBO2227: chemotaxis protein MotA [K02556]
* CBO2238: sodium transport system permease protein [K09696]
* CBO2239: putative ATP-binding transport protein [K09697; EC 7.2.2.4]
* CBO2306: two-component sensor kinase [K18940; EC 2.7.13.3]
* CBO2307: two-component system, OmpR family, response regulator ArlR [K18941]
* CBO2468: methyl-accepting chemotaxis protein [K03406]
* CBO2525: phosphate transport system substrate-binding protein [K02040]
* CBO2526: two-component sensor kinase [K07636; EC 2.7.13.3]
* CBO2527: two-component system, OmpR family, alkaline phosphatase synthesis response regulator PhoP [K07658]
* sigD (CBO2641): RNA polymerase sigma factor [K02405]
* motA (CBO2652): putative chemotaxis MotA protein [K02556]
* CBO2666: flagellin [K02406]
* CBO2695: flagellin [K02406]
* CBO2730: flagellin [K02406]
* CBO2731: flagellin [K02406]
* csrA (CBO2737): carbon storage regulator [K03563]
* flgM (CBO2742): negative regulator of flagellin synthesis [K02398]
* CBO2745: purine-binding chemotaxis protein CheW [K03408]
* cheY (CBO2746): chemotaxis protein cheY homologue [K03413]
* cheN (CBO2748): chemotaxis protein CheA [K03407; EC 2.7.13.3]
* cheR (CBO2749): chemotaxis protein methyltransferase [K00575; EC 2.1.1.80]
* cheB (CBO2750): chemotaxis response regulator protein-glutamate methylesterase [K03412; EC 3.1.1.61, 3.5.1.44]
* cheW (CBO2752): chemotaxis protein CheW [K03408]
* CBO2805: methyl-accepting chemotaxis protein [K03406]
* glsA (CBO2808): glutaminase [K01425; EC 3.5.1.2]
* CBO2811: methyl-accepting chemotaxis protein [K03406]
* CBO2828: methyl-accepting chemotaxis protein [K03406]
* ctfA (CBO2847): butyrate-acetoacetate CoA-transferase subunit A [K01034; EC 2.8.3.8, 2.8.3.9]
* ctfB (CBO2848): butyrate-acetoacetate CoA-transferase subunit B [K01035; EC 2.8.3.8, 2.8.3.9]
* thl (CBO3200): acetyl-CoA acetyltransferase (thiolase) [K00626; EC 2.3.1.9]
* CBO3213: methyl-accepting chemotaxis protein [K03406]
* CBO3308: two-component system, LytTR family, response regulator LytT [K07705]
* CBO3309: two-component system, LytTR family, sensor histidine kinase LytS [K07704; EC 2.7.13.3]
* CBO3541: probable serine protease [K04771; EC 3.4.21.107]
* glnA (CBO3563): glutamine synthetase [K01915; EC 6.3.1.2]

Compounds on the reference map, across all species:
Oxygen; Orthophosphate; Pyruvate; L-Glutamate; D-Glucose; Manganese; Oxaloacetate; Zinc cation; Succinate; L-Aspartate; L-Glutamine; Copper; Nitrite; D-Glucose 6-phosphate; Fumarate; (S)-Malate; Citrate; Acetoacetate; CO; Potassium cation; Nitrate; Hydrogen; Nickel; Magnesium cation; Ubiquinone; Nitric oxide; L-Noradrenaline; Nitrogen; L-Adrenaline; Menaquinone; L-Fucose; Trimethylamine N-oxide; Bacitracin; Tetrathionate; (3R)-3-Hydroxydodecanoyl-[acyl-carrier protein]; 2-Demethylmenaquinone; Fe-enterobactin; Vancomycin; Lead; Polymyxin B; N-(3-(S)-Hydroxybutyryl)homoserine lactone; 3-Hydroxy-palmitic acid methyl ester; Ramoplanin A2; Colistin sulfate; Fe3+; AI-2; 3',5'-Cyclic diGMP; CAI-1; 12-Methyltetradecanoic acid; cis-11-Methyl-2-dodecenoic acid; AIP-1; CSP; AIP-2; AIP-3; AIP-4; AgrD1 peptide

This pathway is Two-component system - Clostridium botulinum A ATCC 3502.
KEGG pathway cbo02020
Class: Environmental Information Processing > Signal transduction

Two-component signal transduction systems enable bacteria to sense, respond, and adapt to changes in their environment or in their intracellular state. Each two-component system consists of a sensor protein-histidine kinase (HK) and a response regulator (RR). In the prototypical two-component pathway, the sensor HK phosphorylates its own conserved His residue in response to a signal(s) in the environment. Subsequently, the phosphoryl group of HK is transferred onto a specific Asp residue on the RR. The activated RR can then effect changes in cellular physiology, often by regulating gene expression. Two-component pathways thus often enable cells to sense and respond to stimuli by inducing changes in transcription.

Related pathways:
* Oxidative phosphorylation; Peptidoglycan biosynthesis; Nitrogen metabolism; Bacterial chemotaxis; Flagellar assembly; Bacterial secretion system
